Pyruvate metabolism in Escherichia coli STEC H 1 8
Subsystem of AGORA2 Escherichia coli STEC H 1 8, a genome-scale metabolic model of Escherichia coli STEC H 1 8, version 2.01. It holds 24 reactions and 34 genes.

- Acetaldehyde + CoA + NAD+ ⇌ Acetyl-CoA + H+ + NADH in the cytosol. acetaldehyde dehydrogenase (acetylating) (EC 1.2.1.10), encoded by ECSTECH18_RS06820 or ECSTECH18_RS16120.
- Acetyl-CoA + Carboxybiotin-carboxyl-carrier protein → Holocarboxylase (biotin covalent bound to Lys residue of apoC) + Malonyl-CoA in the cytosol. Acetyl-CoA:carbon-dioxide ligase (ADP-forming) (EC 6.4.1.2), encoded by ECSTECH18_RS14735 and ECSTECH18_RS22890.
- Acetyl-CoA + CO2 + Reduced ferredoxin ⇌ CoA + Oxidized ferredoxin + H+ + Pyruvate in the cytosol. Pyruvate-flavodoxin oxidoreductase (EC 1.2.7.-) (EC 1.2.7.1), encoded by ECSTECH18_RS16720.
- D-lactate + NAD+ ⇌ H+ + NADH + Pyruvate in the cytosol. D-Lactate Dehydrogenase (EC 1.1.1.28), encoded by ECSTECH18_RS16735.
- CoA + Pyruvate → Acetyl-CoA + Formate in the cytosol. pyruvate formate lyase (EC 2.3.1.54), encoded by (ECSTECH18_RS19830 or ECSTECH18_RS19350 or ECSTECH18_RS09695 or ECSTECH18_RS08985) or (ECSTECH18_RS08980 or ECSTECH18_RS19835 or ECSTECH18_RS19355).
- Acetyl-CoA + phosphate ⇌ Acetyl phosphate + CoA in the cytosol. phosphotransacetylase (EC 2.3.1.8), encoded by ECSTECH18_RS22985.
- Acetate + ATP ⇌ Acetyl phosphate + ADP in the cytosol. acetate kinase (EC 2.7.2.1), encoded by ECSTECH18_RS22990 or ECSTECH18_RS09700.
- Acetyl phosphate + H2O → Acetate + H+ + phosphate in the cytosol. acylphosphatase (2) (EC 3.6.1.7), encoded by ECSTECH18_RS23785.
- Formate + H+ → CO2 + Hydrogen in the cytosol. Formate-hydrogen lyase (EC 1.2.1.2, 1.12.1.2), no gene assigned.
- H2O + Pyruvate + Ubiquinone-8 → Acetate + CO2 + Ubiquinol-8 in the cytosol. pyruvate oxidase (EC 1.2.2.2), encoded by ECSTECH18_RS08740.
- CO2 + NADH + Succinyl-CoA → 2-Oxoglutarate + CoA + NAD+ in the cytosol. 2-Oxogluterate synthase (EC 1.2.4.2, 1.8.1.4, 2.3.1.61), encoded by ECSTECH18_RS00570 or ECSTECH18_RS00575.
- D-Glyceraldehyde + H+ + NADH ⇌ Glycerol + NAD+ in the cytosol. alcohol dehydrogenase (glycerol) (EC 1.1.1.1), encoded by ECSTECH18_RS05910 or ECSTECH18_RS04530 or ECSTECH18_RS09285 or ECSTECH18_RS22295 or ECSTECH18_RS16120.
- H2O + (S)-lactaldehyde + NAD+ → 2 H+ + L-lactate + NADH in the cytosol. Lactaldehyde Dehydrogenase (EC 1.2.1.22), encoded by ECSTECH18_RS09290 or ECSTECH18_RS05560.
- 2 Ferricytochrome c + L-lactate → 2 Ferrocytochrome C + 2 H+ + Pyruvate in the cytosol. L-Lactate dehydrogenase, irreversible, encoded by ECSTECH18_RS06225.
- L-lactate + Ubiquinone-8 → Pyruvate + Ubiquinol-8 in the cytosol. L-Lactate dehydrogenase (ubiquinone) (EC 1.1.2.3), encoded by ECSTECH18_RS06225.
- L-lactate + Menaquinone 8 → Menaquinol 8 + Pyruvate in the cytosol. L-Lactate dehydrogenase (menaquinone) (EC 1.1.2.3), encoded by ECSTECH18_RS06225.
- L-malate + NADP+ → CO2 + NADPH + Pyruvate in the cytosol. Malic Enzyme (NADP) (EC 1.1.1.40), encoded by ECSTECH18_RS06865.
- H+ + Oxaloacetate + phosphate ⇌ CO2 + H2O + Phosphoenolpyruvate in the cytosol. phosphoenolpyruvate carboxylase, reversible (EC 4.1.1.31), encoded by ECSTECH18_RS19375.
- glycerone + Phosphoenolpyruvate → Dihydroxyacetone phosphate + Pyruvate in the cytosol. Dihydroxyacetone phosphotransferase (EC 2.7.1.121), encoded by ECSTECH18_RS01695 or ECSTECH18_RS01695 or ECSTECH18_RS01695 or ECSTECH18_RS01695 or ECSTECH18_RS01685.
- Dihydroxyacetone phosphate → methylglyoxal + phosphate in the cytosol. Methylglyoxal Synthase (EC 4.2.3.3), encoded by ECSTECH18_RS23810.
- Reduced glutathione + methylglyoxal → (R)-S-lactoylglutathionate(1-) in the cytosol. Lactoylglutathione Lyase (EC 4.4.1.5), encoded by ECSTECH18_RS05030.
- H2O + (R)-S-lactoylglutathionate(1-) → Reduced glutathione + H+ + D-lactate in the cytosol. Hydroxyacylglutathione Hydrolase (EC 3.1.2.6), encoded by ECSTECH18_RS26065.
- 2 Ferricytochrome c + D-lactate → 2 Ferrocytochrome C + 2 H+ + Pyruvate in the cytosol. D-Lactate dehydrogenase irreversible (EC 1.1.2.4, 1.1.2.5), encoded by ECSTECH18_RS16735.
- D-lactate + Ubiquinone-8 → Pyruvate + Ubiquinol-8 in the cytosol. D-lactate dehydrogenase (EC 1.1.2.4), encoded by ECSTECH18_RS16735.

Genes: ECSTECH18_RS06820, ECSTECH18_RS16120, ECSTECH18_RS14735, ECSTECH18_RS22890, ECSTECH18_RS22990, ECSTECH18_RS09700, ECSTECH18_RS23785, ECSTECH18_RS00570, ECSTECH18_RS00575, ECSTECH18_RS05910, ECSTECH18_RS04530, ECSTECH18_RS09285, ECSTECH18_RS22295, ECSTECH18_RS01695, ECSTECH18_RS01685, ECSTECH18_RS16735, ECSTECH18_RS26065, ECSTECH18_RS09290, ECSTECH18_RS05560, ECSTECH18_RS05030, ECSTECH18_RS06225, ECSTECH18_RS06865, ECSTECH18_RS23810, ECSTECH18_RS19830, ECSTECH18_RS19350, ECSTECH18_RS09695, ECSTECH18_RS08985, ECSTECH18_RS08980, ECSTECH18_RS19835, ECSTECH18_RS19355, ECSTECH18_RS16720, ECSTECH18_RS08740, ECSTECH18_RS19375, ECSTECH18_RS22985